norspermidine biosynthesis in an organism or community that the file does not name
Subsystem of Leptolyngbya_sp.O-77 (paromita98/RECONSTRUCTION-OF-GENOME-SCALE-METABOLIC-MODEL), a genome-scale metabolic model of an organism or community that the file does not name. It holds 3 reactions and 2 genes.

- ATP + L-Aspartate <=> ADP + 4-Phospho-L-aspartate in the cytosol. ATP:L-aspartate 4-phosphotransferase (EC 2.7.2.4), no gene assigned. KEGG R00480; MetaNetX MNXR96085.
- Phosphate + NADP + L-Aspartate4-semialdehyde <=> H+ + NADPH + 4-Phospho-L-aspartate in the cytosol. L-Aspartate-4-semialdehyde:NADP+ oxidoreductase (phosphorylating) (EC 1.2.1.11), encoded by NZ_AP017367_1_4142046_4141057. KEGG R02291; MetaNetX MNXR96039.
- L-Glutamate + L-Aspartate4-semialdehyde <=> 2-Oxoglutarate + L-2,4-Diaminobutyrate in the cytosol. L-2,4-diaminobutyrate:2-oxoglutarate 4-aminotransferase (EC 2.6.1.76), encoded by NZ_AP017367_1_4855117_4853894. KEGG R06977; MetaNetX MNXR97074.